Cardiolipin Biosynthesis CL(10:0/11:0/13:0/18:2(9Z,11Z)) (SMP0175941, PW177633)

Organism: Homo sapiens
Category: Metabolic

Summary
Cardiolipin (CL) is an important component of the inner mitochondrial membrane where it constitutes about 20% of the total lipid composition. It is essential for the optimal function of numerous enzymes that are involved in mitochondrial energy metabolism (Wikipedia). Cardiolipin biosynthesis occurs mainly in the mitochondria, but there also exists an alternative synthesis route for CDP-diacylglycerol that takes place in the endoplasmic reticulum. This second route may supplement this pathway. All membrane-localized enzymes are coloured dark green in the image. First, dihydroxyacetone phosphate (or glycerone phosphate) from glycolysis is used by the cytosolic enzyme glycerol-3-phosphate dehydrogenase [NAD(+)] to synthesize sn-glycerol 3-phosphate. Second, the mitochondrial outer membrane enzyme glycerol-3-phosphate acyltransferase esterifies an acyl-group to the sn-1 position of sn-glycerol 3-phosphate to form 1-acyl-sn-glycerol 3-phosphate (lysophosphatidic acid or LPA). Third, the enzyme 1-acyl-sn-glycerol-3-phosphate acyltransferase converts LPA into phosphatidic acid (PA or 1,2-diacyl-sn-glycerol 3-phosphate) by esterifying an acyl-group to the sn-2 position of the glycerol backbone. PA is then transferred to the inner mitochondrial membrane to continue cardiolipin synthesis. Fourth, magnesium-dependent phosphatidate cytidylyltransferase catalyzes the conversion of PA into CDP-diacylglycerol. Fifth, CDP-diacylglycerol--glycerol-3-phosphate 3-phosphatidyltransferase synthesizes phosphatidylglycerophosphate (PGP). Sixth, phosphatidylglycerophosphatase and protein-tyrosine phosphatase dephosphorylates PGP to form phosphatidylglycerol (PG). Last, cardiolipin synthase catalyzes the synthesis of cardiolipin by transferring a phosphatidyl group from a second CDP-diacylglycerol to PG. It requires a divalent metal cation cofactor.

Reactions among these elements
1. Dihydroxyacetone phosphate + NADH => Glycerol 3-phosphate + NAD; catalysed by Glycerol-3-phosphate dehydrogenase [NAD(+)], cytoplasmic (GPD1)
2. Decanoyl-CoA + Glycerol 3-phosphate => Coenzyme A + LysoPA(10:0/0:0); catalysed by Glycerol-3-phosphate acyltransferase (GPAM), glycerol-3-phosphate acyltransferase

Proteins
Glycerol-3-phosphate dehydrogenase [NAD(+)], cytoplasmic (GPD1, P21695); 1-Acyl-sn-glycerol-3-phosphate acyltransferase epsilon (AGPAT5, Q9NUQ2); Phosphatidate cytidylyltransferase 2 (CDS2, O95674); CDP-diacylglycerol--glycerol-3-phosphate 3-phosphatidyltransferase, mitochondrial (PGS1, Q32NB8); Phosphatidylglycerophosphatase and protein-tyrosine phosphatase 1 (PTPMT1, Q8WUK0); Cardiolipin synthase (CRLS1, Q9UJA2); Glycerol-3-phosphate acyltransferase

Genes in the diagram
GPAM

Metabolites
Coenzyme A; Cytidine monophosphate; Cytidine triphosphate; Decanoyl-CoA; Dihydroxyacetone phosphate; Glycerol 3-phosphate; Hydrogen Ion; LysoPA(10:0/0:0); NAD; NADH; PG(16:0/16:0); Phosphate; Pyrophosphate; Undecanoyl-CoA; Water

References
PMID 16678169, PMID 21173190, PMID 22409430, PMID 18238778, PMID 16460752, PMID 24549054, PMID 7772607, PMID 14702039, PMID 17974005